AGORA2 Bacillus cereus BAG6X1 2: Starch and sucrose metabolism
Organism: Bacillus cereus BAG6X1 2
23 reactions and 22 genes.

- 8 H2O + starch, structure 1 (1,6-{7[1,4-Glc], 4[1,4-Glc]}) → 8 D-glucose + starch, structure 2 (1,6-{2[1,4-Glc], [1,4-Glc]}) in the extracellular space. Alpha-Amylase, Extracellular (Strch1 -> Strch2), no gene assigned. MetaNetX MNXR95832.
- H2O + starch, structure 2 (1,6-{2[1,4-Glc], [1,4-Glc]}) → D-glucose + Maltose in the extracellular space. Oligo-1, 6-Glucosidase (Strch2 ->Strch3), Extracellular, no gene assigned. MetaNetX MNXR102084.
- glycogen, structure 2 (glycogenin-1,6-{7[1,4-Glc], 4[1,4-Glc]}) + 8 H2O → 8 D-glucose + glycogen, structure 4 (glycogenin-1,6-{2[1,4-Glc], [1,4-Glc]}) in the extracellular space. Alpha-Amylase, Extracellular (Glygn2 -> Glygn4), no gene assigned. MetaNetX MNXR95833.
- glycogen, structure 4 (glycogenin-1,6-{2[1,4-Glc], [1,4-Glc]}) + H2O → D-glucose + glycogen, structure 5 (glycogenin-2[1,4-Glc]) in the extracellular space. Oligo-1, 6-Glucosidase (Glygn4 -> Glygn5), Extracellular, no gene assigned. MetaNetX MNXR102083.
- glycogen, structure 5 (glycogenin-2[1,4-Glc]) + H2O → Tyr-194 of apo-glycogenin protein (primer for glycogen synthesis) + Maltose in the extracellular space. Glucoamylase, Extracellular (Glygn5 -> Malt), no gene assigned. MetaNetX MNXR100033.
- cellobiose + H2O → 2 D-glucose in the cytosol. 1,4-beta-D-Glucan glucohydrolase (EC 3.2.1.21), encoded by IEQ_RS12715 or IEQ_RS24715. MetaNetX MNXR6106.
- H2O + alpha-Methyl-D-glucoside ⇌ D-glucose + methanol in the cytosol. beta-glucosidase (methyl-alpha-D-glucoside) (EC 3.2.1.21), encoded by IEQ_RS12715 or IEQ_RS24715. MetaNetX MNXR94312.
- H2O + beta-Methylglucoside ⇌ D-glucose + methanol in the cytosol. beta-glucosidase (EC 3.2.1.21), encoded by IEQ_RS12715 or IEQ_RS24715. MetaNetX MNXR94313.
- 2 Sucrose ⇌ 1F-beta-D-Fructosylsucrose + D-glucose in the cytosol. Sucrose:sucrose 1F-beta-D-fructosyltransferase, encoded by IEQ_RS02420 or IEQ_RS20330 or WP_002116066.1 or WP_002123122.1.
- Dextrin + 5 H2O → 6 D-glucose in the cytosol. Maltodextrin glucosidase (dextrin) (EC 3.2.1.20), encoded by WP_002115762.1 or IEQ_RS17085 or WP_033711980.1. MetaNetX MNXR94314.
- ADP alpha-D-glucoside(2-) → ADP + Glycogen + H+ in the cytosol. glycogen synthase (ADPGlc) (EC 2.4.1.21), encoded by IEQ_RS21325. MetaNetX MNXR80378.
- Glycogen + phosphate → D-Glucose 1-phosphate in the cytosol. glycogen phosphorylase, encoded by IEQ_RS21320 or WP_002123446.1. MetaNetX MNXR93939.
- 3-Phospho-D-glyceroyl phosphate + D-Glucose 1-phosphate → 3-Phospho-D-glycerate + Alpha-D-Glucose 1,6-bisphosphate in the cytosol. 3 phospho D glyceroyl phosphate alpha D glucose 1 phosphate 6 phosphotransferase, encoded by IEQ_RS19845.
- 2 D-Glucose 1-phosphate + H+ → Alpha-D-Glucose 1,6-bisphosphate + D-glucose in the cytosol. D Glucose 1 phosphate D glucose 1 phosphate 6 phosphotransferase irreversible, encoded by WP_002123417.1.
- H2O + Isomaltose, Brachiose → 2 D-glucose in the cytosol. Isomaltose 6-alpha-D-glucanohydrolase (EC 3.2.1.10), encoded by WP_002115762.1 or WP_033711980.1 or IEQ_RS17085. MetaNetX MNXR93734.
- H2O + maltoheptaose → D-glucose + Maltohexaose in the cytosol. Maltodextrin glucosidase (maltoheptaose) (EC 3.2.1.1), encoded by IEQ_RS17085 or WP_033711980.1 or WP_002115762.1. MetaNetX MNXR94230.
- H2O + Maltohexaose → D-glucose + maltopentaose in the cytosol. Maltodextrin glucosidase (maltohexaose) (EC 3.2.1.1), encoded by WP_033711980.1 or IEQ_RS17085 or WP_002115762.1. MetaNetX MNXR94229.
- H2O + maltopentaose → D-glucose + Maltotetraose in the cytosol. Maltodextrin glucosidase (maltopentaose) (EC 3.2.1.1), encoded by IEQ_RS17085 or WP_033711980.1 or WP_002115762.1. MetaNetX MNXR93798.
- H2O + Maltotetraose → D-glucose + maltotriose in the cytosol. Maltodextrin glucosidase (maltotetraose) (EC 3.2.1.1), encoded by WP_033711980.1 or IEQ_RS17085 or WP_002115762.1. MetaNetX MNXR94228.
- H2O + maltotriose → D-glucose + Maltose in the cytosol. Maltodextrin Glucosidase (Maltotriose) (EC 3.2.1.20), encoded by WP_033711980.1 or IEQ_RS17085 or WP_002115762.1. MetaNetX MNXR101619.
- H2O + Maltose → 2 D-glucose in the cytosol. Alpha-Glucosidase (EC 3.2.1.20), encoded by (WP_002115762.1 or IEQ_RS17085 or WP_033711980.1) or IEQ_RS01555 or IEQ_RS04320. KEGG R00028; MetaNetX MNXR101350.
- Acetyl-CoA + Maltose ⇌ Acetyl-maltose + CoA in the cytosol. maltose O-acetyltransferase (EC 2.3.1.79), encoded by (IEQ_RS20190 or WP_002123072.1 or IEQ_RS14245 or WP_002120951.1) or IEQ_RS10910. MetaNetX MNXR3392.
- H2O + alpha,alpha-Trehalose 6-phosphate → D-Glucose 6-phosphate + D-glucose in the cytosol. trehalose-6-phosphate hydrolase (EC 3.2.1.93), encoded by IEQ_RS02585. MetaNetX MNXR93690.

Genes: IEQ_RS12715, IEQ_RS24715, WP_002115762.1, IEQ_RS17085, WP_033711980.1, IEQ_RS19845, WP_002123417.1, IEQ_RS21320, WP_002123446.1, IEQ_RS21325, IEQ_RS01555, IEQ_RS04320, IEQ_RS20190, WP_002123072.1, IEQ_RS14245, WP_002120951.1, IEQ_RS10910, IEQ_RS02420, IEQ_RS20330, WP_002116066.1, WP_002123122.1, IEQ_RS02585